# Microbial metabolism in diverse environments - Okibacterium fritillariae MBRM-U4
KEGG pathway ofr01120
Organism: Okibacterium fritillariae MBRM-U4
Projected from a reference pathway through KEGG orthologs, so not all of it need apply to this organism.
Only part of this genome's gene assignments is listed here.
Class: Pathway map

## Reactions
- Succinate <=> Succinyl-CoA. ATP + Succinate + CoA <=> ADP + Orthophosphate + Succinyl-CoA (R00405, EC 6.2.1.5). Catalysed by succinyl-CoA synthetase alpha subunit: sucD (ACUWEX_04195); succinyl-CoA synthetase beta subunit: sucC (ACUWEX_04190).
- D-Ribulose 5-phosphate + Formaldehyde <=> D-arabino-Hex-3-ulose 6-phosphate (R05338, EC 4.1.2.43). Catalysed by 3-hexulose-6-phosphate synthase: hxlA (ACUWEX_13330).
- Pyruvate <=> Phosphoenolpyruvate. ATP + Pyruvate <=> ADP + Phosphoenolpyruvate (R00200, EC 2.7.1.40). Catalysed by pyruvate kinase: pyk (ACUWEX_07885).
- L-Glutamate <=> L-Glutamyl-tRNA(Glu). tRNA(Glu) + L-Glutamate + ATP <=> L-Glutamyl-tRNA(Glu) + Diphosphate + AMP (R05578, EC 6.1.1.17). Catalysed by glutamyl-tRNA synthetase: gltX (ACUWEX_06135).
- D-Glucose 1-phosphate <=> alpha-D-Glucose 6-phosphate (R00959, EC 5.4.2.2). Catalysed by phosphoglucomutase: pgm (ACUWEX_03325).
- 2,3,4,5-Tetrahydrodipicolinate <=> (2S,4S)-4-Hydroxy-2,3,4,5-tetrahydrodipicolinate. 2,3,4,5-Tetrahydrodipicolinate + NAD+ + H2O <=> (2S,4S)-4-Hydroxy-2,3,4,5-tetrahydrodipicolinate + NADH + H+ (R04198, EC 1.17.1.8). Catalysed by 4-hydroxy-tetrahydrodipicolinate reductase: dapB (ACUWEX_09735).
- 2,3,4,5-Tetrahydrodipicolinate <=> (2S,4S)-4-Hydroxy-2,3,4,5-tetrahydrodipicolinate. 2,3,4,5-Tetrahydrodipicolinate + NADP+ + H2O <=> (2S,4S)-4-Hydroxy-2,3,4,5-tetrahydrodipicolinate + NADPH + H+ (R04199, EC 1.17.1.8). Catalysed by 4-hydroxy-tetrahydrodipicolinate reductase: dapB.
- 2,3,4,5-Tetrahydrodipicolinate <=> N-Succinyl-2-L-amino-6-oxoheptanedioate. Succinyl-CoA + 2,3,4,5-Tetrahydrodipicolinate + H2O <=> CoA + N-Succinyl-2-L-amino-6-oxoheptanedioate (R04365, EC 2.3.1.117). Catalysed by 2,3,4,5-tetrahydropyridine-2,6-dicarboxylate N-succinyltransferase: dapD (ACUWEX_05655).

## Modules complete in this genome
- Formaldehyde assimilation, ribulose monophosphate pathway (M00345)
